v4.1.2 (Halion1/dFBA-Y.lipo): Monobactam biosynthesis
Organism: Yarrowia lipolytica
3 reactions and 3 genes.

1. aspartate kinase (y000215), EC 2.7.2.4
   ATP + L-aspartate -> 4-phospho-L-aspartate + ADP  (cytoplasm)
   Genes: YALI0D11704g
   Evidence: PMID 9315655
   Note: Reaction included due to orthology and bidirectional BLAST with S. cerevisiae gene, added by getModelFromHomology

2. aspartate-semialdehyde dehydrogenase (y000219), EC 1.2.1.11
   4-phospho-L-aspartate + H+ + NADPH -> L-aspartate 4-semialdehyde + NADP(+) + phosphate  (cytoplasm)
   Genes: YALI0D13596g
   Evidence: PMID 2570346
   Note: Reaction included due to orthology and bidirectional BLAST with S. cerevisiae gene, added by getModelFromHomology

3. sulfate adenylyltransferase (y001025), EC 2.7.7.4
   ATP + H+ + sulphate -> 5'-adenylyl sulfate + diphosphate  (cytoplasm)
   Genes: YALI0B08184g
   Evidence: PMID 197388
   Note: Reaction included due to orthology and bidirectional BLAST with S. cerevisiae gene, added by getModelFromHomology